Glycerophospholipid metabolism in Plasmodium vivax
Subsystem of Plasmodium vivax Sal-1_GCF_000002415.2.faa (wupeng1998/PEAR), a genome-scale metabolic model of Plasmodium vivax. It holds 3 reactions and 3 genes.
The model file names no subsystems; reactions are grouped by the subsystem or pathway that their identifiers have in BiGG, VMH, KEGG or MetaCyc, so a group may be only a fragment of its pathway.

reaction | equation | compartment | EC | gene rule | PMID
G3PD1ir: Glycerol 3 phosphate dehydrogenase  NAD | Dihydroxyacetone phosphate + H+ + NADH ⇌ Glycerol 3-phosphate + NAD+ | cytosol | 1.1.1.8, 1.1.1.94 | XP_001615267.1 or XP_001617259.1 | -
CHLP: Choline phosphate phosphatase | Choline phosphate + H2O → Choline + Phosphate | cytosol | 3.1.3.75 | - | -
CHOLK: Choline kinase | ATP + Choline → ADP + Choline phosphate + H+ | cytosol | 2.7.1.32 | XP_001616930.1 | -